One subsystem of AGORA2 Streptococcus agalactiae GB00111, a genome-scale metabolic model of Streptococcus agalactiae GB00111, version 2.01: 6 reactions and 6 genes.

1. 5-Hydroxy-L-Tryptophan Decarboxy-Lyase, EC 4.1.1.28
   5-hydroxy-L-tryptophan + H+ -> CO2 + Serotonin  (cytosol)
   Genes: SAG0311_RS117620 or WP_000019275.1

2. 5-Hydroxykynurenamine Decarboxy-Lyase, EC 4.1.1.28
   5-hydroxykynurenine + H+ -> 5-Hydroxykynurenamine + CO2  (cytosol)
   Genes: WP_000019275.1 or SAG0311_RS117620

3. Acetyl Coenzyme A C-Acetyltransferase, EC 2.3.1.9
   2 Acetyl-CoA <-> Acetoacetyl-CoA + CoA  (cytosol)
   Genes: SAG0311_RS113690 or (SAG0311_RS113690 or WP_000796102.1)

4. 5-(2-Formylethyl)-4,6-dihydroxypicolinate: NADP+ Oxidoreductase
   5-(beta-Formylethyl)-4,6-dihydroxypicolinate + H2O + NADP+ <-> 5-(beta-Carboxyethyl)-4,6-dihydroxypicolinate + 2 H+ + NADPH  (cytosol)
   Genes: SAG0311_RS115825 or WP_000542446.1

5. 5-(2-Formylethyl)-4,6-dihydroxypicolinate: NAD+ Oxidoreductase
   5-(beta-Formylethyl)-4,6-dihydroxypicolinate + H2O + NAD+ <-> 5-(beta-Carboxyethyl)-4,6-dihydroxypicolinate + 2 H+ + NADH  (cytosol)
   Genes: WP_000542446.1 or SAG0311_RS115825

6. L-Tryptophan Decarboxy-Lyase, EC 4.1.1.28
   H+ + L-tryptophan -> CO2 + Tryptamine  (cytosol)
   Genes: WP_000019275.1 or SAG0311_RS117620

Subsystem: Tryptophan metabolism